One subsystem of AGORA2 Streptococcus mutans 11SSST2, a genome-scale metabolic model of Streptococcus mutans 11SSST2, version 2.01: 5 reactions and 9 genes.

- 4-Aminobutanal + H2O + NAD+ -> 4-Aminobutanoate + 2 H+ + NADH in the cytosol. Aminobutyraldehyde Dehydrogenase (EC 1.2.1.-, 1.2.1.19, 1.2.1.3), encoded by SMU33_RS02970 or WP_002264294.1.
- beta-Alanyl-CoA <-> H+ + Ammonium + acryloyl-CoA(4-) in the cytosol. beta-Alanyl-CoA cmmonia-lyase, encoded by WP_002262512.1 or SMU33_RS08230.
- Anserine + H2O <-> 3-Methylhistidine + beta-alanine in the cytosol. beta-Alanyl-N(pai)-methyl-L-histidine hydrolase, encoded by SMU33_RS01945.
- beta-Alanopine + H2O + NAD+ <-> beta-alanine + H+ + NADH + Pyruvate in the cytosol. N-(D-1-carboxyethyl)-beta-alanine:NAD+ oxidoreductase(beta-alanine-forming), encoded by I6L88_RS04590 or SMU33_RS02790.
- H2O + N-Acetyl-beta-alanine <-> Acetate + beta-alanine in the cytosol. N-Acetyl-beta-alanine amidohydrolase, encoded by SMU33_RS01110 or WP_019313088.1.

Subsystem: Beta-alanine metabolism